Antarctobacter_heliothermus (AuReMe/HoloInteract): aliphatic glucosinolate biosynthesis, side chain elongation cycle
Organism: Antarctobacter heliothermus
5 reactions.
The model file names no subsystems; reactions are grouped by the subsystem or pathway that their identifiers have in BiGG, VMH, KEGG or MetaCyc, so a group may be only a fragment of its pathway.

1. RXN-18205
   3-carboxy-8-(methylsulfanyl)-2-oxooctanoate + H+ -> 8-(methylsulfanyl)-2-oxooctanoate + CO2  (cytosol)

2. RXN-18207
   3-carboxy-7-(methylsulfanyl)-2-oxoheptanoate + H+ -> 7-(methylsulfanyl)-2-oxoheptanoate + CO2  (cytosol)

3. RXN-18209
   3-carboxy-6-(methylsulfanyl)-2-oxohexanoate + H+ -> 6-(methylsulfanyl)-2-oxohexanoate + CO2  (cytosol)

4. RXN-18203
   3-carboxy-9-(methylsulfanyl)-2-oxononanoate + H+ -> 9-(methylsulfanyl)-2-oxononanoate + CO2  (cytosol)

5. RXN-18201
   3-carboxy-10-(methylsulfanyl)-2-oxodecanoate + H+ -> 10-(methylsulfanyl)-2-oxodecanoate + CO2  (cytosol)